MAGs_co_8030 (ParkinsonLab/ChickenGIT_modeling): succinate to chytochrome c oxidase via cytochrome c6
Organism: an organism or community that the file does not name
6 reactions and 1 gene.

- Fumarate + Menaquinol 8 => Succinate + Menaquinone 8 in the cytosol. fumarate reductase (EC 1.3.5.1), no gene assigned.
- Succinate + Ubiquinone-8 => Fumarate + Ubiquinol-8 in the cytosol. fumarate reductase complex (i.e. FRD, involved in anaerobic respiration, repressed in aerobic respiration) (EC 1.3.5.1), encoded by MAGs_co_8030_fna2_61499_63103.
- Fumarate + 2-Demethylmenaquinol 8 => Succinate + 2-Demethylmenaquinone 8 in the cytosol. fumarate reductase (EC 1.3.5.1), no gene assigned.
- Succinate + Ubiquinone-6 => Fumarate + Ubiquinol-6 in the cytosol. Succinic dehydrogenase (EC 1.3.5.1), encoded by MAGs_co_8030_fna2_61499_63103.
- Fumarate [cytosol] + mql7 [extracellular space] <=> Succinate [cytosol] + Menaquinone 7 [extracellular space]. succinate dehydrogenase (menaquinol 7:0 proton) (EC 1.3.5.1), no gene assigned.
- Fumarate [cytosol] + methymenaquinol 7 [extracellular space] => Succinate [cytosol] + methylmenaquinone 7 [extracellular space]. succinate dehydrogenase (methylmenaquinol 7: 0proton) (EC 1.3.5.1), no gene assigned.